One subsystem of SRR9221990.asm1 (Gibbons-Lab/2021_microbiome_course_data), a genome-scale metabolic model of an organism or community that the file does not name: 5 reactions and 5 genes.
The model file names no subsystems; reactions are grouped by the subsystem or pathway that their identifiers have in BiGG, VMH, KEGG or MetaCyc, so a group may be only a fragment of its pathway.

1. Myo-inositol 1-phosphatase
   H2O + 1D-myo-Inositol 1-phosphate → Myo-Inositol + Phosphate  (cytosol)
   Genes: k141_118_76

2. UDP-N-acetylglucosamine diphosphorylase
   N-Acetyl-D-glucosamine 1-phosphate + UTP + H+ → Diphosphate + UDP-N-acetyl-D-glucosamine  (cytosol)
   Genes: k141_167_8

3. UDP-N-acetylglucosamine 1-carboxyvinyltransferase
   Phosphoenolpyruvate + UDP-N-acetyl-D-glucosamine → Phosphate + UDP-N-acetyl-3-O-(1-carboxyvinyl)-D-glucosamine  (cytosol)
   Genes: k141_167_28 or k141_276_27

4. Diacylglycerol kinase
   ATP + 1,2-diacyl-sn-glycerol 3-phosphate (MRSA) → ADP + H+ + Phosphatidic acid  (cytosol)
   Genes: k141_167_51

5. Phosphatidate phosphatase
   H2O + Phosphatidic acid → 1,2-diacyl-sn-glycerol 3-phosphate (MRSA) + Phosphate  (cytosol)

Genes: k141_167_51, k141_118_76, k141_167_28, k141_276_27, k141_167_8

Subsystem: Cell Wall/Membrane/Envelope Metabolism